Geraniol degradation in Lacticaseibacillus rhamnosus
Subsystem of Lactobacillus rhamnosus strain 906_LRHA (Tjmoutinho/Lactobacillus), a genome-scale metabolic model of Lacticaseibacillus rhamnosus. It holds 3 reactions and 1 gene.
The model file names no subsystems; reactions are grouped by the subsystem or pathway that their identifiers have in BiGG, VMH, KEGG or MetaCyc, so a group may be only a fragment of its pathway.

reaction | equation | compartment | EC | gene rule | PMID
rxn07875 | H2O + NAD + Geranial <=> NADH + 2 H+ + Geranic acid | cytosol | 1.2.1.-, 1.2.1.86 | 47715__SBML_DOTrSBML_DOT__peg_._2300 | -
rxn07876 | H2O + NAD + (R)-(+)-Citronellal <=> NADH + 2 H+ + Citronellate | cytosol | 1.2.1.- | 47715__SBML_DOTrSBML_DOT__peg_._2300 | -
rxn07885 | H2O + NAD + (S)-(-)-Citronellal <=> NADH + 2 H+ + Citronellate | cytosol | 1.2.1.- | 47715__SBML_DOTrSBML_DOT__peg_._2300 | -